biotin biosynthesis I in an organism or community that the file does not name
Subsystem of Ochrobactrum_A_rhizosphaerae_MAG_02_testmultiplegenomes (TheMEMOLab/SalmonMicrobialGenomeAtlas_SMGA), a genome-scale metabolic model of an organism or community that the file does not name. It holds 7 reactions and 6 genes.
The model file names no subsystems; reactions are grouped by the subsystem or pathway that their identifiers have in BiGG, VMH, KEGG or MetaCyc, so a group may be only a fragment of its pathway.

- Malonyl-[acyl-carrier protein] + Malonyl-acp-methyl-ester <=> CO2 + ACP + 3-Ketoglutaryl-ACP-methyl-ester in the cytosol. 3 oxo glutaryl acp methyl ester synthase, encoded by Ochrobactrum_A_rhizosphaerae_MAG_02__testmultiplegenomes.RAST.CDS.4 or Ochrobactrum_A_rhizosphaerae_MAG_02__testmultiplegenomes.RAST.CDS.1521.
- H+ + NADPH + 3-Ketoglutaryl-ACP-methyl-ester <=> NADP+ + 3-Hydroxyglutaryl-ACP-methyl-ester in the cytosol. 3 oxo glutaryl acp methyl ester reductase (EC 1.1.1.100), encoded by Ochrobactrum_A_rhizosphaerae_MAG_02__testmultiplegenomes.RAST.CDS.1523.
- 3-Hydroxyglutaryl-ACP-methyl-ester => H2O + Enoylglutaryl-ACP-methyl-esters in the cytosol. RXN 11477c (EC 4.2.1.59), encoded by Ochrobactrum_A_rhizosphaerae_MAG_02__testmultiplegenomes.RAST.CDS.1243.
- H+ + NADPH + Enoylglutaryl-ACP-methyl-esters <=> NADP+ + Glutaryl-ACP-methyl-esters in the cytosol. RXN 11478c (EC 1.3.1.10), encoded by Ochrobactrum_A_rhizosphaerae_MAG_02__testmultiplegenomes.RAST.CDS.5 or Ochrobactrum_A_rhizosphaerae_MAG_02__testmultiplegenomes.RAST.CDS.3755.
- Malonyl-[acyl-carrier protein] + Glutaryl-ACP-methyl-esters => CO2 + ACP + 3-Ketopimeloyl-ACP-methyl-esters in the cytosol. RXN 11479c (EC 2.3.1.41), encoded by Ochrobactrum_A_rhizosphaerae_MAG_02__testmultiplegenomes.RAST.CDS.4.
- H+ + NADPH + 3-Ketopimeloyl-ACP-methyl-esters <=> NADP+ + 3-hydroxypimeloyl-ACP-methyl-esters in the cytosol. 3 oxo pimeloyl acp methyl ester reductase (EC 1.1.1.100), encoded by Ochrobactrum_A_rhizosphaerae_MAG_02__testmultiplegenomes.RAST.CDS.1523.
- 3-hydroxypimeloyl-ACP-methyl-esters => H2O + Enoylpimeloyl-ACP-methyl-esters in the cytosol. RXN 11481c (EC 4.2.1.59), encoded by Ochrobactrum_A_rhizosphaerae_MAG_02__testmultiplegenomes.RAST.CDS.1243.

Genes: Ochrobactrum_A_rhizosphaerae_MAG_02__testmultiplegenomes.RAST.CDS.1523, Ochrobactrum_A_rhizosphaerae_MAG_02__testmultiplegenomes.RAST.CDS.1243, Ochrobactrum_A_rhizosphaerae_MAG_02__testmultiplegenomes.RAST.CDS.5, Ochrobactrum_A_rhizosphaerae_MAG_02__testmultiplegenomes.RAST.CDS.3755, Ochrobactrum_A_rhizosphaerae_MAG_02__testmultiplegenomes.RAST.CDS.4, Ochrobactrum_A_rhizosphaerae_MAG_02__testmultiplegenomes.RAST.CDS.1521